# Lipoic Acid Metabolism (SMP0383621)

Organism: Prevotella copri
Category: Metabolite Pathway / Metabolic
Propagated by homology from SMP0000793

## Summary
Lipoic acid metabolism starts with caprylic acid being introduced into the cytoplasm, however, no transporter has been identified yet. i) Once caprylic acid is in the cytoplasm, it can react with a holo-acp through an ATP-driven 2-acylglycerophosphoethanolamine acyltransferase/acyl-ACP synthetase resulting in pyrophosphate, AMP, and octanoyl-[acp]. The latter compound can also be obtained from palmitate biosynthesis. ii) Octanoyl-acp then interacts with a lipoyl-carrier protein L-lysine through an octanoyltransferase resulting in a hydrogen ion, a holo-acyl-acp, and an N6-(octanoyl)lysine. iii) N6-(octanoyl)lysine reacts with an S-adenosylmethionine, a sulfurated[sulfur carrier], and a reduced ferredoxin through a lipoate-protein ligase A, resulting in a 5-deoxyadenosine, an L-methionine, an unsulfurated [sulfur carrier], oxidized ferredoxin, and protein N6-(octanoyl)lysine. Caprylic acid can also interact with ATP and a lipoyl-carrier protein-L-lysine through a lipoate-protein ligase A resulting in an AMP, pyrophosphate, hydrogen ion, and protein N6-(octanoyl)lysine. The latter compound reacts with an S-adenosylmethionine, a sulfurated[sulfur carrier] and a reduced ferredoxin through a lipoate-protein ligase A, resulting in a 5-deoxyadenosine, an L-methionine, an unsulfurated [sulfur carrier], oxidized ferredoxin, and a protein N6-(octanoyl)lysine. R-Lipoic acid can be absorbed from the environment, as seen in studies by Morris TW. In this pathway, the lipoyl-protein ligase LplA utilizes pre-existing lipoate that has been imported from outside the cell, and thus catalyzes a salvage pathway. Lipoic acid interacts with ATP and hydrogen ion through a lipoyl-protein ligase A, resulting in a pyrophosphate and a lipoyl-AMP (lipoyl-adenylate). This compound then interacts with a lipoyl-carrier protein-L-lysine through a lipoate-protein ligase A resulting in an AMP, a hydrogen ion, and a protein N6-(lipoyl) lysine. It has been suggested that the conversion of octanoylated-domains into lipoylated ones described in this pathway may be a type of a repair pathway, activated only if the other lipoate biosynthetic pathways are malfunctioning.